Histidine metabolism in Erythranthe guttata
Subsystem of Erythranthe_guttata_SEED_model (dengxiao01/model_contorl), a genome-scale metabolic model of Erythranthe guttata. It holds 10 reactions and 8 genes.
The model file names no subsystems; reactions are grouped by the subsystem or pathway that their identifiers have in BiGG, VMH, KEGG or MetaCyc, so a group may be only a fragment of its pathway.

- ATP + PRPP → PPi + H+ + Phosphoribosyl-ATP in the stroma_0. 1 5 phospho D ribosyl ATP diphosphate phospho alpha D ribosyl transferase d0 (EC 2.4.2.17), encoded by Migut.B00789.1 or Migut.N00833.1.
- H2O + Phosphoribosyl-ATP → PPi + 2 H+ + Phosphoribosyl-AMP in the stroma_0. Phosphoribosyl-ATP pyrophosphohydrolase (EC 3.6.1.31), encoded by Migut.D01934.1.
- H2O + Phosphoribosyl-AMP ⇌ phosphoribosylformiminoaicar-phosphate in the stroma_0. 1-(5-phospho-D-ribosyl)-AMP 1,6-hydrolase (EC 3.5.4.19), encoded by Migut.D01934.1.
- H+ + phosphoribosylformiminoaicar-phosphate ⇌ phosphoribulosylformimino-AICAR-phosphate in the stroma_0. N 5 Phospho D ribosylformimino 5 amino 1 5 phospho D ribosyl 4 imidazolecarboxamide ketol isomerase d0 (EC 5.3.1.16), encoded by Migut.J01033.1.
- L-Glutamine + phosphoribulosylformimino-AICAR-phosphate → L-Glutamate + 2 H+ + D-erythro-imidazol-glycerol-phosphate + AICAR in the stroma_0. Imidazole-glycerol-3-phosphate synthase (EC 2.4.2.-, 4.1.3.-, 4.3.2.10), encoded by Migut.M01740.1 or Migut.M01740.1.
- 2-Oxoglutarate + L-histidinol-phosphate ⇌ L-Glutamate + imidazole acetol-phosphate in the stroma_0. 5-Amino-2-oxopentanoate:2-oxoglutarate aminotransferase (EC 2.6.1.9), encoded by unknown gene.
- D-erythro-imidazol-glycerol-phosphate → H2O + imidazole acetol-phosphate in the stroma_0. D-erythro-1-(Imidazol-4-yl)glycerol 3-phosphate hydro-lyase (EC 4.2.1.19), encoded by Migut.N00183.1.
- H2O + L-histidinol-phosphate ⇌ Phosphate + L-Histidinol in the stroma_0. L histidinol phosphate phosphatase d0 (EC 3.1.3.15), encoded by Migut.B00208.1.
- NAD + L-Histidinol ⇌ NADH + H+ + L-Histidinal in the stroma_0. L-Histidinol:NAD+ oxidoreductase (EC 1.1.1.23), encoded by Migut.B01142.1.
- H2O + NAD + L-Histidinal ⇌ NADH + 2 H+ + L-Histidine in the stroma_0. L-Histidinal:NAD+ oxidoreductase (EC 1.1.1.23), encoded by Migut.B01142.1.